Biosynthesis of secondary metabolites - Streptomyces sp. Mg1 (part 1 of 3)
KEGG pathway strm01110
Organism: Streptomyces sp. Mg1 (Prokaryotes > Bacteria > Actinomycetota > Streptomyces)
The steps and any description are KEGG's general ones. This genome's genes are matched to them by orthology.
Class: Pathway map

Valine/isoleucine biosynthesis, pyruvate => valine / 2-oxobutanoate => isoleucine (module M00019, complete in this genome):
1. Pyruvate <=> (S)-2-Acetolactate. (S)-2-Acetolactate + CO2 <=> 2 Pyruvate (R00226, EC 2.2.1.6). Catalysed by acetolactate synthase I/II/III large subunit: M444_13265, M444_24270, M444_34475, M444_37745, M444_37925; acetolactate synthase I/III small subunit: M444_24275.
2. (S)-2-Acetolactate <=> 3-Hydroxy-3-methyl-2-oxobutanoic acid (R05071, EC 1.1.1.86). Catalysed by ketol-acid reductoisomerase: M444_24280.
3. 3-Hydroxy-3-methyl-2-oxobutanoic acid <=> (R)-2,3-Dihydroxy-3-methylbutanoate. (R)-2,3-Dihydroxy-3-methylbutanoate + NADP+ <=> 3-Hydroxy-3-methyl-2-oxobutanoic acid + NADPH + H+ (R04440, EC 1.1.1.86). Catalysed by ketol-acid reductoisomerase: M444_24280.
Alternative to steps 2-3: (S)-2-Acetolactate => (R)-2,3-Dihydroxy-3-methylbutanoate. (R)-2,3-Dihydroxy-3-methylbutanoate + NADP+ <=> (S)-2-Acetolactate + NADPH + H+ (R04439, EC 1.1.1.86). Catalysed by ketol-acid reductoisomerase: M444_24280.
4. (R)-2,3-Dihydroxy-3-methylbutanoate <=> 3-Methyl-2-oxobutanoic acid. (R)-2,3-Dihydroxy-3-methylbutanoate <=> 3-Methyl-2-oxobutanoic acid + H2O (R04441, EC 4.2.1.9). Catalysed by dihydroxy-acid dehydratase: M444_19835.
5. 3-Methyl-2-oxobutanoic acid <=> L-Valine. L-Valine + 2-Oxoglutarate <=> 3-Methyl-2-oxobutanoic acid + L-Glutamate (R01214, EC 2.6.1.42). Catalysed by branched-chain amino acid aminotransferase: M444_08070, M444_24355.
6. New starting compound: 2-Oxobutanoate <=> (S)-2-Aceto-2-hydroxybutanoate. Pyruvate + 2-Oxobutanoate <=> (S)-2-Aceto-2-hydroxybutanoate + CO2 (R08648, EC 2.2.1.6). Catalysed by acetolactate synthase I/II/III large subunit: M444_13265, M444_24270, M444_34475, M444_37745, M444_37925; acetolactate synthase I/III small subunit: M444_24275.
7. (S)-2-Aceto-2-hydroxybutanoate <=> (R)-3-Hydroxy-3-methyl-2-oxopentanoate (R05069, EC 1.1.1.86). Catalysed by ketol-acid reductoisomerase: M444_24280.
8. (R)-3-Hydroxy-3-methyl-2-oxopentanoate <=> (R)-2,3-Dihydroxy-3-methylpentanoate. (R)-2,3-Dihydroxy-3-methylpentanoate + NADP+ <=> (R)-3-Hydroxy-3-methyl-2-oxopentanoate + NADPH + H+ (R05068, EC 1.1.1.86). Catalysed by ketol-acid reductoisomerase: M444_24280.
9. (R)-2,3-Dihydroxy-3-methylpentanoate <=> (S)-3-Methyl-2-oxopentanoic acid. (R)-2,3-Dihydroxy-3-methylpentanoate <=> (S)-3-Methyl-2-oxopentanoic acid + H2O (R05070, EC 4.2.1.9). Catalysed by dihydroxy-acid dehydratase: M444_19835.
10. (S)-3-Methyl-2-oxopentanoic acid <=> L-Isoleucine. L-Isoleucine + 2-Oxoglutarate <=> (S)-3-Methyl-2-oxopentanoic acid + L-Glutamate (R02199, EC 2.6.1.42). Catalysed by branched-chain amino acid aminotransferase: M444_08070, M444_24355.

Histidine biosynthesis, PRPP => histidine (module M00026, complete in this genome):
1. 5-Phospho-alpha-D-ribose 1-diphosphate <=> 1-(5-Phospho-D-ribosyl)-ATP. 1-(5-Phospho-D-ribosyl)-ATP + Diphosphate <=> ATP + 5-Phospho-alpha-D-ribose 1-diphosphate (R01071, EC 2.4.2.17). Catalysed by ATP phosphoribosyltransferase: M444_07350, M444_23735.
2. 1-(5-Phospho-D-ribosyl)-ATP <=> Phosphoribosyl-AMP. 1-(5-Phospho-D-ribosyl)-ATP + H2O <=> Phosphoribosyl-AMP + Diphosphate (R04035, EC 3.6.1.31). Catalysed by phosphoribosyl-ATP pyrophosphohydrolase: hisE (M444_07355).
3. Phosphoribosyl-AMP <=> 5-(5-Phospho-D-ribosylaminoformimino)-1-(5-phosphoribosyl)-imidazole-4-carboxamide. Phosphoribosyl-AMP + H2O <=> 5-(5-Phospho-D-ribosylaminoformimino)-1-(5-phosphoribosyl)-imidazole-4-carboxamide (R04037, EC 3.5.4.19). Catalysed by phosphoribosyl-AMP cyclohydrolase: M444_10475.
4. 5-(5-Phospho-D-ribosylaminoformimino)-1-(5-phosphoribosyl)-imidazole-4-carboxamide <=> N-(5'-Phospho-D-1'-ribulosylformimino)-5-amino-1-(5''-phospho-D-ribosyl)-4-imidazolecarboxamide (R04640, EC 5.3.1.16). Catalysed by phosphoribosyl isomerase A: M444_10495.
5. N-(5'-Phospho-D-1'-ribulosylformimino)-5-amino-1-(5''-phospho-D-ribosyl)-4-imidazolecarboxamide <=> D-erythro-1-(Imidazol-4-yl)glycerol 3-phosphate. N-(5'-Phospho-D-1'-ribulosylformimino)-5-amino-1-(5''-phospho-D-ribosyl)-4-imidazolecarboxamide + L-Glutamine <=> D-erythro-1-(Imidazol-4-yl)glycerol 3-phosphate + 1-(5'-Phosphoribosyl)-5-amino-4-imidazolecarboxamide + L-Glutamate (R04558, EC 4.3.2.10). Catalysed by imidazole glycerol-phosphate synthase subunit HisF: M444_10485; imidazole glycerol-phosphate synthase subunit HisH: M444_10500.
6. D-erythro-1-(Imidazol-4-yl)glycerol 3-phosphate <=> 3-(Imidazol-4-yl)-2-oxopropyl phosphate. D-erythro-1-(Imidazol-4-yl)glycerol 3-phosphate <=> 3-(Imidazol-4-yl)-2-oxopropyl phosphate + H2O (R03457, EC 4.2.1.19). Catalysed by imidazoleglycerol-phosphate dehydratase: M444_10510.
7. 3-(Imidazol-4-yl)-2-oxopropyl phosphate <=> L-Histidinol phosphate. L-Histidinol phosphate + 2-Oxoglutarate <=> 3-(Imidazol-4-yl)-2-oxopropyl phosphate + L-Glutamate (R03243, EC 2.6.1.9). Catalysed by histidinol-phosphate aminotransferase: M444_09670, M444_10515, M444_17545.
8. L-Histidinol phosphate <=> L-Histidinol. L-Histidinol phosphate + H2O <=> L-Histidinol + Orthophosphate (R03013, EC 3.1.3.15). Catalysed by histidinol-phosphatase: M444_22860.
9. L-Histidinol <=> L-Histidinal. L-Histidinol + NAD+ <=> L-Histidinal + NADH + H+ (R03012, EC 1.1.1.23). Catalysed by histidinol dehydrogenase: M444_10520.
10. L-Histidinal <=> L-Histidine. L-Histidinal + H2O + NAD+ <=> L-Histidine + NADH + H+ (R01163, EC 1.1.1.23). Catalysed by histidinol dehydrogenase: M444_10520.

C5 isoprenoid biosynthesis, non-mevalonate pathway (module M00096, complete in this genome):
1. D-Glyceraldehyde 3-phosphate + Pyruvate <=> 1-Deoxy-D-xylulose 5-phosphate. Pyruvate + D-Glyceraldehyde 3-phosphate <=> 1-Deoxy-D-xylulose 5-phosphate + CO2 (R05636, EC 2.2.1.7). Catalysed by 1-deoxy-D-xylulose-5-phosphate synthase: M444_26450.
2. 1-Deoxy-D-xylulose 5-phosphate <=> 2-C-Methyl-D-erythritol 4-phosphate. 2-C-Methyl-D-erythritol 4-phosphate + NADP+ <=> 1-Deoxy-D-xylulose 5-phosphate + NADPH + H+ (R05688, EC 1.1.1.267). Catalysed by 1-deoxy-D-xylulose-5-phosphate reductoisomerase: M444_25135.
3. 2-C-Methyl-D-erythritol 4-phosphate <=> 4-(Cytidine 5'-diphospho)-2-C-methyl-D-erythritol. 2-C-Methyl-D-erythritol 4-phosphate + CTP <=> 4-(Cytidine 5'-diphospho)-2-C-methyl-D-erythritol + Diphosphate (R05633, EC 2.7.7.60). Catalysed by 2-C-methyl-D-erythritol 4-phosphate cytidylyltransferase: M444_16365.
4. 4-(Cytidine 5'-diphospho)-2-C-methyl-D-erythritol <=> 2-Phospho-4-(cytidine 5'-diphospho)-2-C-methyl-D-erythritol. 4-(Cytidine 5'-diphospho)-2-C-methyl-D-erythritol + ATP <=> 2-Phospho-4-(cytidine 5'-diphospho)-2-C-methyl-D-erythritol + ADP (R05634, EC 2.7.1.148). Catalysed by 4-diphosphocytidyl-2-C-methyl-D-erythritol kinase: M444_14775.
5. 2-Phospho-4-(cytidine 5'-diphospho)-2-C-methyl-D-erythritol <=> 2-C-Methyl-D-erythritol 2,4-cyclodiphosphate. 2-Phospho-4-(cytidine 5'-diphospho)-2-C-methyl-D-erythritol <=> 2-C-Methyl-D-erythritol 2,4-cyclodiphosphate + CMP (R05637, EC 4.6.1.12). Catalysed by 2-C-methyl-D-erythritol 2,4-cyclodiphosphate synthase: M444_16360.
6. 2-C-Methyl-D-erythritol 2,4-cyclodiphosphate <=> 1-Hydroxy-2-methyl-2-butenyl 4-diphosphate. 2-C-Methyl-D-erythritol 2,4-cyclodiphosphate + 2 Reduced ferredoxin <=> 1-Hydroxy-2-methyl-2-butenyl 4-diphosphate + H2O + 2 Oxidized ferredoxin (R08689, EC 1.17.7.1). Catalysed by (E)-4-hydroxy-3-methylbut-2-enyl-diphosphate synthase: M444_25145. Alternatively: 1-Hydroxy-2-methyl-2-butenyl 4-diphosphate + H2O + Oxidized flavodoxin <=> 2-C-Methyl-D-erythritol 2,4-cyclodiphosphate + Reduced flavodoxin (R10859, EC 1.17.7.3). Catalysed by (E)-4-hydroxy-3-methylbut-2-enyl-diphosphate synthase: M444_25145.
7. 1-Hydroxy-2-methyl-2-butenyl 4-diphosphate <=> Isopentenyl diphosphate. 1-Hydroxy-2-methyl-2-butenyl 4-diphosphate + 2 Reduced ferredoxin + 2 H+ <=> Isopentenyl diphosphate + 2 Oxidized ferredoxin + H2O (R05884, EC 1.17.7.4). Catalysed by 4-hydroxy-3-methylbut-2-en-1-yl diphosphate reductase: M444_22195.
8. Isopentenyl diphosphate <=> Dimethylallyl diphosphate (R01123, EC 5.3.3.2). Catalysed by isopentenyl-diphosphate Delta-isomerase: M444_28115.

Siroheme biosynthesis, glutamyl-tRNA => siroheme (module M00846, complete in this genome):
1. L-Glutamyl-tRNA(Glu) <=> (S)-4-Amino-5-oxopentanoate. L-Glutamyl-tRNA(Glu) + NADPH + H+ <=> (S)-4-Amino-5-oxopentanoate + tRNA(Glu) + NADP+ (R04109, EC 1.2.1.70). Catalysed by glutamyl-tRNA reductase: M444_19950.
2. (S)-4-Amino-5-oxopentanoate <=> 5-Aminolevulinate. 5-Aminolevulinate <=> (S)-4-Amino-5-oxopentanoate (R02272, EC 5.4.3.8). Catalysed by glutamate-1-semialdehyde 2,1-aminomutase: M444_20070.
3. 5-Aminolevulinate <=> Porphobilinogen. 2 5-Aminolevulinate <=> Porphobilinogen + 2 H2O (R00036, EC 4.2.1.24). Catalysed by porphobilinogen synthase: M444_19965.
4. Porphobilinogen <=> Hydroxymethylbilane. 4 Porphobilinogen + H2O <=> Hydroxymethylbilane + 4 Ammonia (R00084, EC 2.5.1.61). Catalysed by hydroxymethylbilane synthase: M444_02885, M444_19955.
5. Hydroxymethylbilane <=> Uroporphyrinogen III. Hydroxymethylbilane <=> Uroporphyrinogen III + H2O (R03165, EC 4.2.1.75). Catalysed by uroporphyrinogen-III synthase: M444_14005; uroporphyrinogen III methyltransferase / synthase: M444_19960.
6. Uroporphyrinogen III <=> Precorrin 2. 2 S-Adenosyl-L-methionine + Uroporphyrinogen III <=> 2 S-Adenosyl-L-homocysteine + Precorrin 2 (R03194, EC 2.1.1.107). Catalysed by uroporphyrin-III C-methyltransferase / precorrin-2 dehydrogenase / sirohydrochlorin ferrochelatase: M444_08135; uroporphyrinogen III methyltransferase / synthase: M444_19960.
7. Precorrin 2 <=> Sirohydrochlorin. Precorrin 2 + NAD+ <=> Sirohydrochlorin + NADH + H+ (R03947, EC 1.3.1.76). Catalysed by uroporphyrin-III C-methyltransferase / precorrin-2 dehydrogenase / sirohydrochlorin ferrochelatase: M444_08135.
8. Sirohydrochlorin <=> Siroheme. Siroheme + 2 H+ <=> Fe2+ + Sirohydrochlorin (R02864, EC 4.99.1.4). Catalysed by uroporphyrin-III C-methyltransferase / precorrin-2 dehydrogenase / sirohydrochlorin ferrochelatase: M444_08135.

Glyoxylate cycle (module M00012, complete in this genome):
1. Acetyl-CoA + Oxaloacetate <=> Citrate. Citrate + CoA <=> Acetyl-CoA + H2O + Oxaloacetate (R00351, EC 2.3.3.1). Catalysed by citrate synthase: M444_13215, M444_15930, M444_25770, M444_25775.
2. Citrate <=> cis-Aconitate. Citrate <=> cis-Aconitate + H2O (R01325, EC 4.2.1.3). Catalysed by aconitate hydratase: acnA (M444_26405).
3. cis-Aconitate <=> Isocitrate. Isocitrate <=> cis-Aconitate + H2O (R01900, EC 4.2.1.3). Catalysed by aconitate hydratase: acnA.
4. Isocitrate <=> Glyoxylate. Isocitrate <=> Succinate + Glyoxylate (R00479, EC 4.1.3.1). Catalysed by isocitrate/methylisocitrate lyase: M444_29235.
5. Acetyl-CoA + Glyoxylate <=> (S)-Malate. (S)-Malate + CoA <=> Acetyl-CoA + H2O + Glyoxylate (R00472, EC 2.3.3.9). Catalysed by malate synthase: M444_27225, M444_29230.
6. (S)-Malate <=> Oxaloacetate. (S)-Malate + NAD+ <=> Oxaloacetate + NADH + H+ (R00342, EC 1.1.1.37). Catalysed by malate dehydrogenase: M444_21260.

Threonine biosynthesis, aspartate => homoserine => threonine (module M00018, complete in this genome):
1. L-Aspartate <=> 4-Phospho-L-aspartate. ATP + L-Aspartate <=> ADP + 4-Phospho-L-aspartate (R00480, EC 2.7.2.4). Catalysed by aspartate kinase: M444_19005.
2. 4-Phospho-L-aspartate <=> L-Aspartate 4-semialdehyde. L-Aspartate 4-semialdehyde + Orthophosphate + NADP+ <=> 4-Phospho-L-aspartate + NADPH + H+ (R02291, EC 1.2.1.11). Catalysed by aspartate-semialdehyde dehydrogenase: M444_12930, M444_19010.
3. L-Aspartate 4-semialdehyde <=> L-Homoserine. L-Homoserine + NAD+ <=> L-Aspartate 4-semialdehyde + NADH + H+ (R01773, EC 1.1.1.3). Catalysed by homoserine dehydrogenase: M444_23455. Alternatively: L-Homoserine + NADP+ <=> L-Aspartate 4-semialdehyde + NADPH + H+ (R01775, EC 1.1.1.3). Catalysed by homoserine dehydrogenase: M444_23455.
4. L-Homoserine <=> O-Phospho-L-homoserine. ATP + L-Homoserine <=> ADP + O-Phospho-L-homoserine (R01771, EC 2.7.1.39). Catalysed by homoserine kinase: M444_23465.
5. O-Phospho-L-homoserine <=> L-Threonine. O-Phospho-L-homoserine + H2O <=> L-Threonine + Orthophosphate (R01466, EC 4.2.3.1). Catalysed by threonine synthase: M444_16210, M444_22245, M444_23460.

Lycopene biosynthesis, geranylgeranyl-PP => lycopene (module M00097, complete in this genome):
1. Geranylgeranyl diphosphate <=> Prephytoene diphosphate. 2 Geranylgeranyl diphosphate <=> Diphosphate + Prephytoene diphosphate (R02065, EC 2.5.1.32). Catalysed by 15-cis-phytoene synthase: M444_00660, M444_28165.
2. Prephytoene diphosphate <=> 15-cis-Phytoene. Prephytoene diphosphate <=> Diphosphate + 15-cis-Phytoene (R04218, EC 2.5.1.32). Catalysed by 15-cis-phytoene synthase: M444_00660, M444_28165.
3. 15-cis-Phytoene <=> 15,9'-dicis-Phytofluene. Reaction R09653. No gene is listed for this step.
4. 15,9'-dicis-Phytofluene <=> 9,15,9'-tricis-zeta-Carotene. Reaction R09654. No gene is listed for this step.
5. 9,15,9'-tricis-zeta-Carotene <=> 9,9'-dicis-zeta-Carotene. Reaction R09655. No gene is listed for this step.
6. 9,9'-dicis-zeta-Carotene <=> 7,9,9'-tricis-Neurosporene. Reaction R09656. No gene is listed for this step.
7. 7,9,9'-tricis-Neurosporene <=> 7,9,7',9'-tetracis-Lycopene. Reaction R09658. No gene is listed for this step.
8. 7,9,7',9'-tetracis-Lycopene <=> Lycopene. Reaction R07512. No gene is listed for this step.
9. From the product of step 2: 15-cis-Phytoene <=> all-trans-Phytofluene. 15-cis-Phytoene + Acceptor <=> all-trans-Phytofluene + Reduced acceptor (R09692, EC 1.3.99.28, 1.3.99.29, 1.3.99.31). Catalysed by phytoene desaturase: M444_00655.
10. all-trans-Phytofluene <=> all-trans-zeta-Carotene. all-trans-Phytofluene + Acceptor <=> all-trans-zeta-Carotene + Reduced acceptor (R04787, EC 1.3.99.28, 1.3.99.29, 1.3.99.31). Catalysed by phytoene desaturase: M444_00655.
11. all-trans-zeta-Carotene <=> all-trans-Neurosporene. all-trans-zeta-Carotene + Reduced acceptor + Oxygen <=> all-trans-Neurosporene + 2 H2O + Acceptor (R04798, EC 1.3.99.26, 1.3.99.28, 1.3.99.31). Catalysed by phytoene desaturase: M444_00655.
12. all-trans-Neurosporene <=> Lycopene. all-trans-Neurosporene + Reduced acceptor + Oxygen <=> Lycopene + Acceptor + 2 H2O (R04800, EC 1.3.99.26, 1.3.99.31). Catalysed by phytoene desaturase: M444_00655.

Ornithine-ammonia cycle (module M00978, complete in this genome):
1. Ammonia <=> L-Glutamine. ATP + L-Glutamate + Ammonia <=> ADP + Orthophosphate + L-Glutamine (R00253, EC 6.3.1.2). Catalysed by glutamine synthetase: M444_08425, M444_11210, M444_11290, M444_11430.
2. L-Glutamine <=> Carbamoyl phosphate. 2 ATP + L-Glutamine + HCO3- + H2O <=> 2 ADP + Orthophosphate + L-Glutamate + Carbamoyl phosphate (R00575, EC 6.3.5.5). Catalysed by carbamoyl-phosphate synthase large subunit: carB (M444_07745); carbamoyl-phosphate synthase small subunit: M444_07750.
3. Carbamoyl phosphate <=> L-Citrulline. Carbamoyl phosphate + L-Ornithine <=> Orthophosphate + L-Citrulline (R01398, EC 2.1.3.3). Catalysed by ornithine carbamoyltransferase: M444_26235.
4. L-Citrulline <=> N-(L-Arginino)succinate. ATP + L-Citrulline + L-Aspartate <=> AMP + Diphosphate + N-(L-Arginino)succinate (R01954, EC 6.3.4.5). Catalysed by argininosuccinate synthase: M444_08260.
5. N-(L-Arginino)succinate <=> L-Arginine. N-(L-Arginino)succinate <=> Fumarate + L-Arginine (R01086, EC 4.3.2.1). Catalysed by argininosuccinate lyase: M444_08255, M444_32685.
6. L-Arginine <=> CO2 + Ammonia. L-Arginine + 2 H2O <=> L-Ornithine + CO2 + 2 Ammonia (R13308, EC 3.5.3.27). Catalysed by arginine dihydrolase: M444_11625.

Pantothenate biosynthesis, valine/L-aspartate => pantothenate (module M00119, complete in this genome):
1. L-Valine <=> 3-Methyl-2-oxobutanoic acid. Reaction R01214 (M444_08070, M444_24355), as in step 5 of module M00019.
2. 3-Methyl-2-oxobutanoic acid <=> 2-Dehydropantoate. 5,10-Methylenetetrahydrofolate + 3-Methyl-2-oxobutanoic acid + H2O <=> Tetrahydrofolate + 2-Dehydropantoate (R01226, EC 2.1.2.11). Catalysed by 3-methyl-2-oxobutanoate hydroxymethyltransferase: M444_11490.
3. 2-Dehydropantoate <=> (R)-Pantoate. (R)-Pantoate + NADP+ <=> 2-Dehydropantoate + NADPH + H+ (R02472, EC 1.1.1.169). Catalysed by 2-dehydropantoate 2-reductase: M444_26740.
4. New starting compound: L-Aspartate <=> beta-Alanine. L-Aspartate <=> beta-Alanine + CO2 (R00489, EC 4.1.1.11, 4.1.1.15). Catalysed by aspartate 1-decarboxylase: M444_29365; glutamate decarboxylase: M444_30780.
5. (R)-Pantoate + beta-Alanine <=> Pantothenate. ATP + (R)-Pantoate + beta-Alanine <=> AMP + Diphosphate + Pantothenate (R02473, EC 6.3.2.1). Catalysed by pantoate--beta-alanine ligase: M444_19680.

Leucine biosynthesis, 2-oxoisovalerate => 2-oxoisocaproate (module M00432, complete in this genome):
1. 3-Methyl-2-oxobutanoic acid + Acetyl-CoA <=> alpha-Isopropylmalate. alpha-Isopropylmalate + CoA <=> Acetyl-CoA + 3-Methyl-2-oxobutanoic acid + H2O (R01213, EC 2.3.3.13). Catalysed by 2-isopropylmalate synthase: M444_12375, M444_24390.
2. alpha-Isopropylmalate <=> (2R,3S)-3-Isopropylmalate. alpha-Isopropylmalate <=> 2-Isopropylmaleate + H2O (R03968, EC 4.2.1.33). Catalysed by 3-isopropylmalate/(R)-2-methylmalate dehydratase large subunit: M444_24515; 3-isopropylmalate/(R)-2-methylmalate dehydratase small subunit: M444_24520. Then: (2R,3S)-3-Isopropylmalate <=> 2-Isopropylmaleate + H2O (R04001, EC 4.2.1.33). Catalysed by 3-isopropylmalate/(R)-2-methylmalate dehydratase large subunit: M444_24515; 3-isopropylmalate/(R)-2-methylmalate dehydratase small subunit: M444_24520.
3. (2R,3S)-3-Isopropylmalate => 4-Methyl-2-oxopentanoate. (2R,3S)-3-Isopropylmalate + NAD+ <=> (2S)-2-Isopropyl-3-oxosuccinate + NADH + H+ (R04426, EC 1.1.1.85). Catalysed by 3-isopropylmalate dehydrogenase: M444_24350. Then: 4-Methyl-2-oxopentanoate + CO2 <=> (2S)-2-Isopropyl-3-oxosuccinate (R01652). Non-enzymatic.

C10-C20 isoprenoid biosynthesis, bacteria (module M00364, complete in this genome):
1. Dimethylallyl diphosphate + Isopentenyl diphosphate <=> Geranyl diphosphate. Dimethylallyl diphosphate + Isopentenyl diphosphate <=> Diphosphate + Geranyl diphosphate (R01658, EC 2.5.1.1). Catalysed by geranylgeranyl diphosphate synthase, type I: M444_06695, M444_23075, M444_28175, M444_31690.
2. Geranyl diphosphate + Isopentenyl diphosphate <=> trans,trans-Farnesyl diphosphate. Geranyl diphosphate + Isopentenyl diphosphate <=> Diphosphate + trans,trans-Farnesyl diphosphate (R02003, EC 2.5.1.10). Catalysed by geranylgeranyl diphosphate synthase, type I: M444_06695, M444_23075, M444_28175, M444_31690.
3. trans,trans-Farnesyl diphosphate + Isopentenyl diphosphate <=> Geranylgeranyl diphosphate. trans,trans-Farnesyl diphosphate + Isopentenyl diphosphate <=> Diphosphate + Geranylgeranyl diphosphate (R02061, EC 2.5.1.29). Catalysed by geranylgeranyl diphosphate synthase, type I: M444_06695, M444_23075, M444_28175, M444_31690.

dTDP-6-deoxy-D-allose biosynthesis (module M00794, complete in this genome):
1. dTDP-4-oxo-6-deoxy-D-glucose <=> dTDP-4-oxo-6-deoxy-D-allose (R06437, EC 5.1.3.27). Catalysed by dTDP-4-dehydro-6-deoxy-D-glucose 3-epimerase: M444_29900.
2. dTDP-4-oxo-6-deoxy-D-allose <=> dTDP-6-deoxy-D-allose. dTDP-6-deoxy-D-allose + NAD+ <=> dTDP-4-oxo-6-deoxy-D-allose + NADH + H+ (R06438, EC 1.1.1.364). Catalysed by dTDP-4-dehydro-6-deoxy-alpha-D-gulose 4-ketoreductase: M444_29920. Alternatively: dTDP-6-deoxy-D-allose + NADP+ <=> dTDP-4-oxo-6-deoxy-D-allose + NADPH + H+ (R10573, EC 1.1.1.364). Catalysed by dTDP-4-dehydro-6-deoxy-alpha-D-gulose 4-ketoreductase: M444_29920.

Cysteine biosynthesis, serine => cysteine (module M00021, complete in this genome):
1. L-Serine <=> O-Acetyl-L-serine. L-Serine + Acetyl-CoA <=> O-Acetyl-L-serine + CoA (R00586, EC 2.3.1.30). Catalysed by serine O-acetyltransferase: M444_37785.
2. O-Acetyl-L-serine + Hydrogen sulfide <=> L-Cysteine. O-Acetyl-L-serine + Hydrogen sulfide <=> L-Cysteine + Acetate (R00897, EC 2.5.1.47). Catalysed by cysteine synthase: M444_06355, M444_37675, M444_37790.

Heme biosynthesis, plants and bacteria, glutamate => heme (module M00121, partly present):
1. L-Glutamate <=> L-Glutamyl-tRNA(Glu). tRNA(Glu) + L-Glutamate + ATP <=> L-Glutamyl-tRNA(Glu) + Diphosphate + AMP (R05578, EC 6.1.1.17). Catalysed by glutamyl-tRNA synthetase: M444_24470.
2. L-Glutamyl-tRNA(Glu) <=> (S)-4-Amino-5-oxopentanoate. Reaction R04109 (M444_19950), as in step 1 of module M00846.
3. (S)-4-Amino-5-oxopentanoate <=> 5-Aminolevulinate. Reaction R02272 (M444_20070), as in step 2 of module M00846.
4. 5-Aminolevulinate <=> Porphobilinogen. Reaction R00036 (M444_19965), as in step 3 of module M00846.
5. Porphobilinogen <=> Hydroxymethylbilane. Reaction R00084 (M444_02885, M444_19955), as in step 4 of module M00846.
6. Hydroxymethylbilane <=> Uroporphyrinogen III. Reaction R03165 (M444_14005, M444_19960), as in step 5 of module M00846.
7. Uroporphyrinogen III <=> Coproporphyrinogen III. Uroporphyrinogen III <=> Coproporphyrinogen III + 4 CO2 (R03197, EC 4.1.1.37). Catalysed by uroporphyrinogen decarboxylase: M444_26500.
8. Coproporphyrinogen III <=> Protoporphyrinogen IX. Reaction R03220 or R06895. No gene is listed for this step.
9. Protoporphyrinogen IX <=> Protoporphyrin. Protoporphyrinogen IX + 3 Oxygen <=> Protoporphyrin + 3 Hydrogen peroxide (R03222, EC 1.3.3.4). Catalysed by protoporphyrinogen/coproporphyrinogen III oxidase: M444_26525. Alternatively: Protoporphyrinogen IX + 3 Quinone <=> Protoporphyrin + 3 Hydroquinone (R09489, EC 1.3.5.3). Catalysed by menaquinone-dependent protoporphyrinogen oxidase: M444_02170, M444_33675.
10. Protoporphyrin <=> Heme. Protoporphyrin + Fe2+ <=> Heme + 2 H+ (R00310, EC 4.98.1.1). Catalysed by protoporphyrin/coproporphyrin ferrochelatase: M444_25870.

Riboflavin biosynthesis, plants and bacteria, GTP => riboflavin/FMN/FAD (module M00125, partly present):
1. GTP <=> 2,5-Diamino-6-(5-phospho-D-ribosylamino)pyrimidin-4(3H)-one. GTP + 4 H2O <=> Formate + 2,5-Diamino-6-(5-phospho-D-ribosylamino)pyrimidin-4(3H)-one + 2 Orthophosphate (R00425, EC 3.5.4.25). Catalysed by 3,4-dihydroxy 2-butanone 4-phosphate synthase / GTP cyclohydrolase II: M444_07365.
2. 2,5-Diamino-6-(5-phospho-D-ribosylamino)pyrimidin-4(3H)-one <=> 5-Amino-6-(5'-phosphoribosylamino)uracil. 2,5-Diamino-6-(5-phospho-D-ribosylamino)pyrimidin-4(3H)-one + H2O <=> 5-Amino-6-(5'-phosphoribosylamino)uracil + Ammonia (R03459, EC 3.5.4.26). Catalysed by diaminohydroxyphosphoribosylaminopyrimidine deaminase / 5-amino-6-(5-phosphoribosylamino)uracil reductase: M444_07380.
3. 5-Amino-6-(5'-phosphoribosylamino)uracil <=> 5-Amino-6-(5'-phospho-D-ribitylamino)uracil. 5-Amino-6-(5'-phospho-D-ribitylamino)uracil + NADP+ <=> 5-Amino-6-(5'-phosphoribosylamino)uracil + NADPH + H+ (R03458, EC 1.1.1.193). Catalysed by diaminohydroxyphosphoribosylaminopyrimidine deaminase / 5-amino-6-(5-phosphoribosylamino)uracil reductase: M444_07380.
4. 5-Amino-6-(5'-phospho-D-ribitylamino)uracil <=> 5-Amino-6-(1-D-ribitylamino)uracil. Reaction R07280. No gene is listed for this step.
5. New starting compound: D-Ribulose 5-phosphate <=> L-3,4-Dihydroxybutan-2-one 4-phosphate. D-Ribulose 5-phosphate <=> L-3,4-Dihydroxybutan-2-one 4-phosphate + Formate (R07281, EC 4.1.99.12). Catalysed by 3,4-dihydroxy 2-butanone 4-phosphate synthase / GTP cyclohydrolase II: M444_07365.
6. 5-Amino-6-(1-D-ribitylamino)uracil + L-3,4-Dihydroxybutan-2-one 4-phosphate <=> 6,7-Dimethyl-8-(D-ribityl)lumazine. 5-Amino-6-(1-D-ribitylamino)uracil + L-3,4-Dihydroxybutan-2-one 4-phosphate <=> 6,7-Dimethyl-8-(D-ribityl)lumazine + 2 H2O + Orthophosphate (R04457, EC 2.5.1.78). Catalysed by 6,7-dimethyl-8-ribityllumazine synthase: M444_07360.
7. 6,7-Dimethyl-8-(D-ribityl)lumazine <=> Riboflavin. 2 6,7-Dimethyl-8-(D-ribityl)lumazine <=> Riboflavin + 5-Amino-6-(1-D-ribitylamino)uracil (R00066, EC 2.5.1.9). Catalysed by riboflavin synthase: M444_07375.
8. Riboflavin <=> FMN. ATP + Riboflavin <=> ADP + FMN (R00549, EC 2.7.1.26). Catalysed by riboflavin kinase / FMN adenylyltransferase: M444_25220.
9. FMN <=> FAD. ATP + FMN <=> Diphosphate + FAD (R00161, EC 2.7.7.2). Catalysed by riboflavin kinase / FMN adenylyltransferase: M444_25220.

Lysine biosynthesis, DAP aminotransferase pathway, aspartate => lysine (module M00527, partly present):
1. L-Aspartate <=> 4-Phospho-L-aspartate. Reaction R00480 (M444_19005), as in step 1 of module M00018.
2. 4-Phospho-L-aspartate <=> L-Aspartate 4-semialdehyde. Reaction R02291 (M444_12930, M444_19010), as in step 2 of module M00018.
3. L-Aspartate 4-semialdehyde <=> (2S,4S)-4-Hydroxy-2,3,4,5-tetrahydrodipicolinate. L-Aspartate 4-semialdehyde + Pyruvate <=> (2S,4S)-4-Hydroxy-2,3,4,5-tetrahydrodipicolinate + H2O (R10147, EC 4.3.3.7). Catalysed by 4-hydroxy-tetrahydrodipicolinate synthase: M444_15760, M444_25320, M444_30640.
4. (2S,4S)-4-Hydroxy-2,3,4,5-tetrahydrodipicolinate <=> 2,3,4,5-Tetrahydrodipicolinate. 2,3,4,5-Tetrahydrodipicolinate + NAD+ + H2O <=> (2S,4S)-4-Hydroxy-2,3,4,5-tetrahydrodipicolinate + NADH + H+ (R04198, EC 1.17.1.8). Catalysed by 4-hydroxy-tetrahydrodipicolinate reductase: M444_25295. Alternatively: 2,3,4,5-Tetrahydrodipicolinate + NADP+ + H2O <=> (2S,4S)-4-Hydroxy-2,3,4,5-tetrahydrodipicolinate + NADPH + H+ (R04199, EC 1.17.1.8). Catalysed by 4-hydroxy-tetrahydrodipicolinate reductase: M444_25295.
5. 2,3,4,5-Tetrahydrodipicolinate <=> LL-2,6-Diaminoheptanedioate. Reaction R07613. No gene is listed for this step.
6. LL-2,6-Diaminoheptanedioate <=> meso-2,6-Diaminoheptanedioate (R02735, EC 5.1.1.7). Catalysed by diaminopimelate epimerase: M444_25565.
7. meso-2,6-Diaminoheptanedioate <=> L-Lysine. meso-2,6-Diaminoheptanedioate <=> L-Lysine + CO2 (R00451, EC 4.1.1.20). Catalysed by diaminopimelate decarboxylase: M444_14465, M444_23450, M444_30135.

Shikimate pathway, phosphoenolpyruvate + erythrose-4P => chorismate (module M00022, partly present):
1. Phosphoenolpyruvate + D-Erythrose 4-phosphate <=> 2-Dehydro-3-deoxy-D-arabino-heptonate 7-phosphate. Phosphoenolpyruvate + D-Erythrose 4-phosphate + H2O <=> 2-Dehydro-3-deoxy-D-arabino-heptonate 7-phosphate + Orthophosphate (R01826, EC 2.5.1.54). Catalysed by 3-deoxy-7-phosphoheptulonate synthase: M444_10840, M444_18430, M444_36465.
2. 2-Dehydro-3-deoxy-D-arabino-heptonate 7-phosphate <=> 3-Dehydroquinate. 2-Dehydro-3-deoxy-D-arabino-heptonate 7-phosphate <=> 3-Dehydroquinate + Orthophosphate (R03083, EC 4.2.3.4). Catalysed by 3-dehydroquinate synthase: M444_07805.
3. 3-Dehydroquinate <=> 3-Dehydroshikimate. 3-Dehydroquinate <=> 3-Dehydroshikimate + H2O (R03084, EC 4.2.1.10). Catalysed by 3-dehydroquinate dehydratase II: M444_07800.
4. 3-Dehydroshikimate <=> Shikimate. Reaction R02413. No gene is listed for this step.
5. Shikimate <=> Shikimate 3-phosphate. ATP + Shikimate <=> ADP + Shikimate 3-phosphate (R02412, EC 2.7.1.71). Catalysed by shikimate kinase: M444_07810, M444_18385.
6. Shikimate 3-phosphate <=> 5-O-(1-Carboxyvinyl)-3-phosphoshikimate. Phosphoenolpyruvate + Shikimate 3-phosphate <=> Orthophosphate + 5-O-(1-Carboxyvinyl)-3-phosphoshikimate (R03460, EC 2.5.1.19). Catalysed by 3-phosphoshikimate 1-carboxyvinyltransferase: M444_18405, M444_22880.
7. 5-O-(1-Carboxyvinyl)-3-phosphoshikimate <=> Chorismate. 5-O-(1-Carboxyvinyl)-3-phosphoshikimate <=> Chorismate + Orthophosphate (R01714, EC 4.2.3.5). Catalysed by chorismate synthase: M444_07815, M444_18390.

Tryptophan biosynthesis, chorismate => tryptophan (module M00023, partly present):
1. Chorismate <=> Anthranilate. Chorismate + Ammonia <=> Anthranilate + Pyruvate + H2O (R00985, EC 4.1.3.27). Catalysed by anthranilate synthase component I: M444_10470. Alternatively: Chorismate + L-Glutamine <=> Anthranilate + Pyruvate + L-Glutamate (R00986, EC 4.1.3.27). Catalysed by anthranilate synthase component I: M444_10470.
2. Anthranilate <=> N-(5-Phospho-D-ribosyl)anthranilate. N-(5-Phospho-D-ribosyl)anthranilate + Diphosphate <=> Anthranilate + 5-Phospho-alpha-D-ribose 1-diphosphate (R01073, EC 2.4.2.18). Catalysed by anthranilate phosphoribosyltransferase: M444_10975.
3. N-(5-Phospho-D-ribosyl)anthranilate <=> 1-(2-Carboxyphenylamino)-1-deoxy-D-ribulose 5-phosphate (R03509, EC 5.3.1.24). Catalysed by phosphoribosylanthranilate isomerase: M444_16190; phosphoribosyl isomerase A: M444_10495.
4. 1-(2-Carboxyphenylamino)-1-deoxy-D-ribulose 5-phosphate <=> Indoleglycerol phosphate. 1-(2-Carboxyphenylamino)-1-deoxy-D-ribulose 5-phosphate <=> Indoleglycerol phosphate + CO2 + H2O (R03508, EC 4.1.1.48). Catalysed by indole-3-glycerol phosphate synthase: M444_10450.
5. Indoleglycerol phosphate <=> L-Tryptophan. L-Serine + Indoleglycerol phosphate <=> L-Tryptophan + D-Glyceraldehyde 3-phosphate + H2O (R02722, EC 4.2.1.20). Catalysed by tryptophan synthase alpha chain: M444_10435; tryptophan synthase beta chain: M444_10440.

Trehalose biosynthesis, D-glucose-1P => trehalose (module M00565, partly present):
1. D-Glucose 1-phosphate <=> ADP-glucose. Reaction R00948. No gene is listed for this step.
2. ADP-glucose <=> Amylose. Reaction R02421. No gene is listed for this step.
3. Amylose <=> Starch (R02110, EC 2.4.1.18). Catalysed by 1,4-alpha-glucan branching enzyme: M444_23845.
4. Starch <=> Maltodextrin. Starch + n H2O <=> (n+1) Maltodextrin (R11261, EC 3.2.1.68). Catalysed by isoamylase: M444_07585, M444_23970, M444_26690.
5. Maltodextrin <=> 1-alpha-D-[(1->4)-alpha-D-Glucosyl](n-1)-alpha-D-glucopyranoside (R01824, EC 5.4.99.15). Catalysed by (1->4)-alpha-D-glucan 1-alpha-D-glucosylmutase: M444_26685.
6. 1-alpha-D-[(1->4)-alpha-D-Glucosyl](n-1)-alpha-D-glucopyranoside <=> alpha,alpha-Trehalose. 1-alpha-D-[(1->4)-alpha-D-Glucosyl](n-1)-alpha-D-glucopyranoside + H2O <=> alpha,alpha-Trehalose + Maltodextrin (R11256, EC 3.2.1.141). Catalysed by maltooligosyltrehalose trehalohydrolase: M444_26670.

Bacilysin biosynthesis, prephenate => bacilysin (module M00787, partly present):
1. Prephenate <=> 3-[(4R)-4-Hydroxycyclohexa-1,5-dien-1-yl]-2-oxopropanoate. Prephenate <=> 3-[(4R)-4-Hydroxycyclohexa-1,5-dien-1-yl]-2-oxopropanoate + CO2 (R10934, EC 4.1.1.100). Catalysed by prephenate decarboxylase: M444_35590.
2. 3-[(4R)-4-Hydroxycyclohexa-1,5-dien-1-yl]-2-oxopropanoate <=> 3-[(1E,4R)-4-Hydroxycyclohex-2-en-1-ylidene]-2-oxopropanoate (R11065, EC 5.3.3.19). Catalysed by 3-[(4R)-4-hydroxycyclohexa-1,5-dien-1-yl]-2-oxopropanoate isomerase: M444_35585.
3. 3-[(1E,4R)-4-Hydroxycyclohex-2-en-1-ylidene]-2-oxopropanoate => (3E)-3-[(1R,5R,6S)-5-Hydroxy-7-oxabicyclo[4.1.0]heptan-2-ylidene]-2-oxopropanoate. Reaction R11066. No gene is listed for this step.
4. (3E)-3-[(1R,5R,6S)-5-Hydroxy-7-oxabicyclo[4.1.0]heptan-2-ylidene]-2-oxopropanoate <=> 3-[(1R,2S,5R,6S)-5-Hydroxy-7-oxabicyclo[4.1.0]heptan-2-yl]-2-oxopropanoate. (3E)-3-[(1R,5R,6S)-5-Hydroxy-7-oxabicyclo[4.1.0]heptan-2-ylidene]-2-oxopropanoate + NADH + H+ <=> 3-[(1R,2S,5R,6S)-5-Hydroxy-7-oxabicyclo[4.1.0]heptan-2-yl]-2-oxopropanoate + NAD+ (R11067). Catalysed by bacilysin biosynthesis oxidoreductase BacG: M444_35580.
5. 3-[(1R,2S,5R,6S)-5-Hydroxy-7-oxabicyclo[4.1.0]heptan-2-yl]-2-oxopropanoate <=> L-Dihydroanticapsin. Reaction R11068. No gene is listed for this step.
6. L-Dihydroanticapsin <=> L-Anticapsin. L-Dihydroanticapsin + NAD+ <=> L-Anticapsin + NADH + H+ (R10917, EC 1.1.1.385). Catalysed by dihydroanticapsin dehydrogenase: M444_35575.
7. L-Anticapsin <=> Bacilysin. Reaction R11064. No gene is listed for this step.

Phenylalanine biosynthesis, chorismate => phenylpyruvate => phenylalanine (module M00024, partly present):
1. Chorismate <=> Prephenate (R01715, EC 5.4.99.5). Catalysed by chorismate mutase: M444_10215; chorismate mutase: M444_21085.
2. Prephenate <=> Phenylpyruvate. Prephenate <=> Phenylpyruvate + H2O + CO2 (R01373, EC 4.2.1.51). Catalysed by prephenate dehydratase: M444_17440.
3. Phenylpyruvate <=> L-Phenylalanine. L-Phenylalanine + 2-Oxoglutarate <=> Phenylpyruvate + L-Glutamate (R00694, EC 2.6.1.1, 2.6.1.9). Catalysed by aspartate aminotransferase: M444_20605; aspartate aminotransferase: M444_28790; histidinol-phosphate aminotransferase: M444_09670, M444_10515, M444_17545.

C-1027 beta-amino acid moiety biosynthesis, tyrosine => 3-chloro-4,5-dihydroxy-beta-phenylalanyl-PCP (module M00827, partly present):
1. L-Tyrosine <=> (S)-beta-Tyrosine (R11366, EC 5.4.3.6). Catalysed by MIO-dependent L-tyrosine 2,3-aminomutase: M444_37815.
2. (S)-beta-Tyrosine <=> (S)-beta-Tyrosyl-[pcp]. Reaction R11367. No gene is listed for this step.
3. (S)-beta-Tyrosyl-[pcp] <=> (S)-3-Chloro-beta-tyrosyl-[pcp]. (S)-beta-Tyrosyl-[pcp] + FADH2 + Cl- + Oxygen + H+ <=> (S)-3-Chloro-beta-tyrosyl-[pcp] + FAD + 2 H2O (R11368, EC 1.14.19.-). Catalysed by flavin reductase: M444_37995.
4. (S)-3-Chloro-beta-tyrosyl-[pcp] <=> (S)-3-Chloro-4,5-dihydroxy-beta-phenylalanyl-[pcp]. (S)-3-Chloro-beta-tyrosyl-[pcp] + FADH2 + Oxygen <=> (S)-3-Chloro-4,5-dihydroxy-beta-phenylalanyl-[pcp] + FAD + H2O (R10731, EC 1.14.14.15). Catalysed by two-component FAD-dependent monooxygenase: M444_37920.

dTDP-L-Rha biosynthesis, Glc-1P => dTDP-L-Rha (module M00793, partly present):
1. D-Glucose 1-phosphate <=> dTDP-glucose. dTTP + D-Glucose 1-phosphate <=> Diphosphate + dTDP-glucose (R02328, EC 2.7.7.24). Catalysed by glucose-1-phosphate thymidylyltransferase: M444_29895.
2. dTDP-glucose <=> dTDP-4-oxo-6-deoxy-D-glucose. dTDP-glucose <=> dTDP-4-oxo-6-deoxy-D-glucose + H2O (R06513, EC 4.2.1.46). Catalysed by dTDP-glucose 4,6-dehydratase: M444_29890, M444_37765.
3. dTDP-4-oxo-6-deoxy-D-glucose <=> dTDP-4-dehydro-beta-L-rhamnose. Reaction R06514. No gene is listed for this step.
